# Cardiolipin Biosynthesis CL(a-13:0/15:0/a-15:0/i-21:0) (SMP0678830)

Organism: Rattus norvegicus
Category: Metabolite Pathway / Metabolic
Propagated by homology from SMP0232145

## Summary
Cardiolipin (CL) is an important component of the inner mitochondrial membrane where it constitutes about 20% of the total lipid composition. It is essential for the optimal function of numerous enzymes that are involved in mitochondrial energy metabolism (Wikipedia). Cardiolipin biosynthesis occurs mainly in the mitochondria, but there also exists an alternative synthesis route for CDP-diacylglycerol that takes place in the endoplasmic reticulum. This second route may supplement this pathway. All membrane-localized enzymes are coloured dark green in the image. First, dihydroxyacetone phosphate (or glycerone phosphate) from glycolysis is used by the cytosolic enzyme glycerol-3-phosphate dehydrogenase [NAD(+)] to synthesize sn-glycerol 3-phosphate. Second, the mitochondrial outer membrane enzyme glycerol-3-phosphate acyltransferase esterifies an acyl-group to the sn-1 position of sn-glycerol 3-phosphate to form 1-acyl-sn-glycerol 3-phosphate (lysophosphatidic acid or LPA). Third, the enzyme 1-acyl-sn-glycerol-3-phosphate acyltransferase converts LPA into phosphatidic acid (PA or 1,2-diacyl-sn-glycerol 3-phosphate) by esterifying an acyl-group to the sn-2 position of the glycerol backbone. PA is then transferred to the inner mitochondrial membrane to continue cardiolipin synthesis. Fourth, magnesium-dependent phosphatidate cytidylyltransferase catalyzes the conversion of PA into CDP-diacylglycerol. Fifth, CDP-diacylglycerol--glycerol-3-phosphate 3-phosphatidyltransferase synthesizes phosphatidylglycerophosphate (PGP). Sixth, phosphatidylglycerophosphatase and protein-tyrosine phosphatase dephosphorylates PGP to form phosphatidylglycerol (PG). Last, cardiolipin synthase catalyzes the synthesis of cardiolipin by transferring a phosphatidyl group from a second CDP-diacylglycerol to PG. It requires a divalent metal cation cofactor.

## References
PMID 15057822, PMID 22673903, PMID 15489334, PMID 15632090